Biosynthesis of secondary metabolites - Desulfosceptrum tomskiensis Tu-874
KEGG pathway dtf01110
Organism: Desulfosceptrum tomskiensis Tu-874
The steps and any description are KEGG's general ones. This genome's genes are matched to them by orthology.
Only part of this genome's gene assignments is listed here.
Class: Pathway map

Reactions
* 3-(Imidazol-4-yl)-2-oxopropyl phosphate <=> L-Histidinol phosphate. L-Histidinol phosphate + 2-Oxoglutarate <=> 3-(Imidazol-4-yl)-2-oxopropyl phosphate + L-Glutamate (R03243, EC 2.6.1.9). Catalysed by histidinol-phosphate aminotransferase: hisC (ACPV0M_01785), hisC (ACPV0M_04295).
* L-Glutamyl-tRNA(Glu) <=> (S)-4-Amino-5-oxopentanoate. L-Glutamyl-tRNA(Glu) + NADPH + H+ <=> (S)-4-Amino-5-oxopentanoate + tRNA(Glu) + NADP+ (R04109, EC 1.2.1.70). Catalysed by glutamyl-tRNA reductase: hemA (ACPV0M_05560).
* (2S,4S)-4-Hydroxy-2,3,4,5-tetrahydrodipicolinate <=> 2,3,4,5-Tetrahydrodipicolinate. 2,3,4,5-Tetrahydrodipicolinate + NAD+ + H2O <=> (2S,4S)-4-Hydroxy-2,3,4,5-tetrahydrodipicolinate + NADH + H+ (R04198, EC 1.17.1.8). Catalysed by 4-hydroxy-tetrahydrodipicolinate reductase: dapB (ACPV0M_03725).
* (2S,4S)-4-Hydroxy-2,3,4,5-tetrahydrodipicolinate <=> 2,3,4,5-Tetrahydrodipicolinate. 2,3,4,5-Tetrahydrodipicolinate + NADP+ + H2O <=> (2S,4S)-4-Hydroxy-2,3,4,5-tetrahydrodipicolinate + NADPH + H+ (R04199, EC 1.17.1.8). Catalysed by 4-hydroxy-tetrahydrodipicolinate reductase: dapB.
* 2-Dehydro-3-deoxy-D-arabino-heptonate 7-phosphate <=> 3-Dehydroquinate. 2-Dehydro-3-deoxy-D-arabino-heptonate 7-phosphate <=> 3-Dehydroquinate + Orthophosphate (R03083, EC 4.2.3.4). Catalysed by 3-dehydroquinate synthase: aroB (ACPV0M_05430).
* Phenylpyruvate <=> L-Phenylalanine. L-Phenylalanine + 2-Oxoglutarate <=> Phenylpyruvate + L-Glutamate (R00694, EC 2.6.1.9). Catalysed by histidinol-phosphate aminotransferase: hisC.
* Acetate <=> Acetyl-CoA. ATP + Acetate + CoA <=> AMP + Diphosphate + Acetyl-CoA (R00235, EC 6.2.1.1). Catalysed by acetyl-CoA synthetase: acs (ACPV0M_02035).
* Pyruvate <=> Phosphoenolpyruvate. ATP + Pyruvate <=> ADP + Phosphoenolpyruvate (R00200, EC 2.7.1.40). Catalysed by pyruvate kinase: pyk (ACPV0M_05125).
* L-Tyrosine <=> 3-(4-Hydroxyphenyl)pyruvate. L-Tyrosine + 2-Oxoglutarate <=> 3-(4-Hydroxyphenyl)pyruvate + L-Glutamate (R00734, EC 2.6.1.9). Catalysed by histidinol-phosphate aminotransferase: hisC.
* Xanthosine 5'-phosphate <=> Xanthine. Xanthosine 5'-phosphate + Diphosphate <=> Xanthine + 5-Phospho-alpha-D-ribose 1-diphosphate (R02142, EC 2.4.2.8). Catalysed by hypoxanthine phosphoribosyltransferase: hpt (ACPV0M_01730).
* 2-(Formamido)-N1-(5'-phosphoribosyl)acetamidine <=> Aminoimidazole ribotide. ATP + 2-(Formamido)-N1-(5'-phosphoribosyl)acetamidine <=> ADP + Orthophosphate + Aminoimidazole ribotide (R04208, EC 6.3.3.1). Catalysed by phosphoribosylformylglycinamidine cyclo-ligase: purM (ACPV0M_01760).
